EMBL GEMs Bacillus infantis NRRL B 14911: Membrane bioenergetics
Organism: Bacillus infantis NRRL B 14911
4 reactions and 9 genes.
The model file names no subsystems; reactions are grouped by the subsystem or pathway that their identifiers have in BiGG, VMH, KEGG or MetaCyc, so a group may be only a fragment of its pathway.

1. FMN reductase  NADPH dependent
   FMN + H+ + NADPH → NADP+ + Flavin mononucleotide reduced  (cytosol)
   Genes: WP_009795005.1

2. Menaquinol oxidase  71 protons
   2 H+ [cytosol] + 0.5 O2 [cytosol] + Menaquinol 7 [cytosol] → H2O [cytosol] + 2 H+ [extracellular space] + Menaquinone 7 [cytosol]
   Genes: ACZZZ1_RS20095 [WP_009795306_1] and ACZZZ1_RS20090 [WP_022544313_1]

3. NADH dehydrogenase  Menaquinone 7  no proton
   H+ + NADH + Menaquinone 7 → NAD+ + Menaquinol 7  (cytosol)
   Genes: ACZZZ1_RS20590 [WP_009791430_1] or ACZZZ1_RS20625 [WP_009791438_1]

4. Menauinol oxidase  72 protons
   4 H+ [cytosol] + 0.5 O2 [cytosol] + Menaquinol 7 [cytosol] → H2O [cytosol] + 4 H+ [extracellular space] + Menaquinone 7 [cytosol]
   Genes: qoxA [WP_009795277_1] and qoxB [WP_009795278_1] and qoxC [WP_009795279_1] and qoxD [WP_035403236_1]